One subsystem of Path2Models BMID000000140667, a genome-scale metabolic model of Desulfotomaculum acetoxidans (strain ATCC 49208 / DSM 771 / VKM B-1644): 28 reactions and 50 genes.
The model assigns no subsystems; reactions are grouped by the KEGG pathway of their KEGG reaction, so a group may be only a fragment of its pathway. Arrows are two-way because the pipeline did not curate directions.

1. GDP-L-fucose:NADP+ 4-oxidoreductase (3,5-epimerizing), EC 1.1.1.271
   H(+) + GDP-4-dehydro-6-deoxy-alpha-D-mannose(2-) + NADPH <-> GDP-beta-L-fucose(2-) + NADP(+)  (intracellular)
   Genes: Dtox_2842

2. UDP-N-acetylmuramate:NADP+ oxidoreductase, EC 1.1.1.158
   H(+) + UDP-N-acetyl-3-O-(1-carboxylatovinyl)-alpha-D-glucosamine + NADPH <-> NADP(+) + UDP-N-acetyl-alpha-D-muramate  (intracellular)
   Genes: Dtox_1057 or MetaCyc_GHUF_1077_MONOMER

3. UDP-N-acetylmuramate:NADP+ oxidoreductase, EC 1.1.1.158
   H(+) + NADH(2-) + UDP-N-acetyl-3-O-(1-carboxylatovinyl)-alpha-D-glucosamine <-> UDP-N-acetyl-alpha-D-muramate + NAD(+)  (intracellular)
   Genes: Dtox_1057

4. UDP-glucose:NAD+ 6-oxidoreductase, EC 1.1.1.22
   H2O + UDP-D-glucose(2-) + 2 NAD(+) <-> 3 H(+) + 2 NADH(2-) + UDP-alpha-D-glucuronate(3-)  (intracellular)
   Genes: Dtox_2846 or Dtox_4079 or Dtox_4084 or MetaCyc_GHUF_2916_MONOMER or MetaCyc_GHUF_2933_MONOMER or MetaCyc_GHUF_4174_MONOMER or MetaCyc_GHUF_4179_MONOMER

5. GDP-mannose 4,6-hydro-lyase (GDP-4-dehydro-6-deoxy-D-mannose-forming), EC 4.2.1.47
   H2O + GDP-4-dehydro-6-deoxy-alpha-D-mannose(2-) <-> GDP-alpha-D-mannose  (intracellular)
   Genes: Dtox_2843 or MetaCyc_GHUF_2913_MONOMER

6. GTP:alpha-D-mannose-1-phosphate guanylyltransferase, EC 2.7.7.13
   H(+) + GTP + alpha-D-mannose 1-phosphate(2-) <-> diphosphate(3-) + GDP-alpha-D-mannose  (intracellular)
   Genes: Dtox_0788 or Dtox_2845 or MetaCyc_GHUF_2915_MONOMER

7. GDP:D-mannose-1-phosphate guanylyltransferase, EC 2.7.7.22
   H(+) + GDP-alpha-D-mannose + phosphate <-> H(+) + GDP(2-) + alpha-D-mannose 1-phosphate(2-)  (intracellular)
   Genes: Dtox_0788 or Dtox_2845

8. D-mannose 6-phosphate 1,6-phosphomutase, EC 5.4.2.8
   alpha-D-mannose 1-phosphate(2-) <-> D-mannopyranose 6-phosphate(2-)  (intracellular)
   Genes: Dtox_0788 or Dtox_0895 or MetaCyc_GHUF_915_MONOMER

9. ATP:D-mannose 6-phosphotransferase, EC 2.7.1.1, 2.7.1.7
   H(+) + D-mannopyranose 6-phosphate(2-) + ADP <-> D-mannopyranose + ATP  (intracellular)
   Genes: Dtox_3946

10. Protein-N(pai)-phosphohistidine:sugar N(pai)-phosphotransferase, EC 2.7.1.69
   2 H(+) + D-mannopyranose 6-phosphate(2-) + Protein histidine <-> D-mannopyranose + Protein N(pi)-phospho-L-histidine  (intracellular)
   Genes: Dtox_3946

11. D-mannose-6-phosphate aldose-ketose-isomerase, EC 5.3.1.8
   beta-D-fructofuranose 6-phosphate(2-) <-> D-mannopyranose 6-phosphate(2-)  (intracellular)
   Genes: Dtox_2845 or Dtox_3943 or MetaCyc_GHUF_4039_MONOMER

12. UTP:alpha-D-glucose-1-phosphate uridylyltransferase, EC 2.7.7.9
   H(+) + diphosphate(3-) + UDP-D-glucose(2-) <-> H(+) + UTP (3-) + alpha-D-glucose 1-phosphate(2-)  (intracellular)
   Genes: Dtox_4112 or MetaCyc_GHUF_4207_MONOMER

13. ATP:alpha-D-glucose-1-phosphate adenylyltransferase, EC 2.7.7.27
   H(+) + ATP + alpha-D-glucose 1-phosphate(2-) <-> diphosphate(3-) + ADP-D-glucose  (intracellular)
   Genes: Dtox_0819 or Dtox_0820 or MetaCyc_GHUF_838_MONOMER or MetaCyc_GHUF_839_MONOMER

14. UTP:N-acetyl-alpha-D-glucosamine-1-phosphate uridylyltransferase, EC 2.7.7.23
   H(+) + diphosphate(3-) + UDP-N-acetyl-alpha-D-glucosamine(2-) <-> H(+) + UTP (3-) + N-acetyl-alpha-D-glucosamine 1-phosphate(2-)  (intracellular)
   Genes: Dtox_0205 or MetaCyc_GHUF_210_MONOMER

15. Acetyl-CoA:D-glucosamine-1-phosphate N-acetyltransferase, EC 2.3.1.157
   H(+) + CoA + N-acetyl-alpha-D-glucosamine 1-phosphate(2-) <-> acetyl-CoA(4-) + alpha-D-glucosamine 1-phosphate(1-)  (intracellular)
   Genes: Dtox_0205 or MetaCyc_GHUF_210_MONOMER

16. D-Glucosamine 1-phosphate 1,6-phosphomutase, EC 5.4.2.10, 5.4.2.2
   alpha-D-glucosamine 1-phosphate(1-) <-> 2-ammonio-2-deoxy-D-glucopyranose 6-phosphate(1-)  (intracellular)
   Genes: Dtox_0605 or MetaCyc_GHUF_621_MONOMER

17. L-glutamine:D-fructose-6-phosphate isomerase (deaminating), EC 2.6.1.16
   L-glutamine zwitterion + beta-D-fructofuranose 6-phosphate(2-) <-> 2-ammonio-2-deoxy-D-glucopyranose 6-phosphate(1-) + L-glutamate  (intracellular)
   Genes: Dtox_0606 or MetaCyc_GHUF_622_MONOMER

18. ATP:D-glucosamine 6-phosphotransferase, EC 2.7.1.1, 2.7.1.59, 2.7.1.8
   H(+) + 2-ammonio-2-deoxy-D-glucopyranose 6-phosphate(1-) + ADP <-> ATP + 2-ammonio-2-deoxy-D-glucopyranose  (intracellular)
   Genes: Dtox_3946

19. D-glucosamine-6-phosphate aminohydrolase (ketol isomerizing), EC 3.5.99.6
   H2O + 2-ammonio-2-deoxy-D-glucopyranose 6-phosphate(1-) <-> NH4(+) + beta-D-fructofuranose 6-phosphate(2-)  (intracellular)
   Genes: Dtox_0606

20. alpha-D-Glucose 6-phosphate ketol-isomerase, EC 5.3.1.9
   beta-D-fructofuranose 6-phosphate(2-) <-> alpha-D-glucose 6-phosphate(2-)  (intracellular)
   Genes: Dtox_3943 or Dtox_3950 or MetaCyc_GHUF_4046_MONOMER

21. ATP:alpha-D-glucose 6-phosphotransferase, EC 2.7.1.1, 2.7.1.2
   H(+) + alpha-D-glucose 6-phosphate(2-) + ADP <-> ATP + alpha-D-glucose  (intracellular)
   Genes: Dtox_3946 or MetaCyc_GHUF_4042_MONOMER

22. Polyphosphate:D-glucose 6-phosphotransferase, EC 2.7.1.63
   an oligophosphate + alpha-D-glucose <-> an oligophosphate + alpha-D-glucose 6-phosphate(2-)  (intracellular)
   Genes: Dtox_3946

23. alpha-D-Glucose 1-phosphate 1,6-phosphomutase, EC 5.4.2.10, 5.4.2.2, 5.4.2.5, 5.4.2.6, 5.4.2.8
   alpha-D-glucose 6-phosphate(2-) <-> alpha-D-glucose 1-phosphate(2-)  (intracellular)
   Genes: MetaCyc_GHUF_4205_MONOMER

24. ATP:D-fructose 6-phosphotransferase, EC 2.7.1.1, 2.7.1.4
   H(+) + ADP + beta-D-fructofuranose 6-phosphate(2-) <-> beta-D-fructofuranose + ATP  (intracellular)
   Genes: Dtox_3946 or MetaCyc_GHUF_4042_MONOMER

25. UDP-glucose 4-epimerase, EC 5.1.3.2
   UDP-D-glucose(2-) <-> UDP-alpha-D-galactose  (intracellular)
   Genes: Dtox_2855 or Dtox_4061 or Dtox_4306 or MetaCyc_GHUF_4156_MONOMER or MetaCyc_GHUF_4178_MONOMER or MetaCyc_GHUF_4402_MONOMER

26. UDP-N-acetyl-D-glucosamine 2-epimerase, EC 3.2.1.-, 3.2.1.183, 5.1.3.14
   H2O + UDP-N-acetyl-alpha-D-glucosamine(2-) <-> H(+) + UDP + N-acetyl-alpha-D-mannosamine  (intracellular)
   Genes: Dtox_4174

27. UDP-N-acetyl-D-glucosamine 2-epimerase, EC 5.1.3.14
   UDP-N-acetyl-alpha-D-glucosamine(2-) <-> UDP-N-acetyl-alpha-D-mannosamine  (intracellular)
   Genes: Dtox_4174 or MetaCyc_GHUF_4269_MONOMER

28. Phosphoenolpyruvate:UDP-N-acetyl-D-glucosamine 1-carboxyvinyl-transferase, EC 2.5.1.7
   UDP-N-acetyl-alpha-D-glucosamine(2-) + phosphoenolpyruvate <-> UDP-N-acetyl-3-O-(1-carboxylatovinyl)-alpha-D-glucosamine + phosphate  (intracellular)
   Genes: Dtox_0072 or Dtox_1058 or Dtox_4163 or MetaCyc_GHUF_75_MONOMER or MetaCyc_GHUF_1078_MONOMER or MetaCyc_GHUF_4258_MONOMER

Subsystem: Amino sugar and nucleotide sugar metabolism